heme b biosynthesis V (aerobic) in an organism or community that the file does not name
Subsystem of GCA_036503815.1 (dienerlab/2026_strain_course), a genome-scale metabolic model of an organism or community that the file does not name. It holds 5 reactions and 5 genes.

- Fe2+ + Protoporphyrin <-> 2 H+ + Heme in the cytosol. protoheme ferro-lyase (protoporphyrin-forming) (EC 4.98.1.1), encoded by AP027764_1_1382 or AP027764_1_2799 or AP027764_1_3334.
- 4 H+ + UroporphyrinogenIII -> 4 CO2 + CoproporphyrinogenIII in the cytosol. Uroporphyrinogen-III carboxy-lyase (EC 4.1.1.37), encoded by AP027764_1_4264.
- 2 H+ + O2 + CoproporphyrinogenIII -> 2 H2O + 2 CO2 + ProtoporphyrinogenIX in the cytosol. Coproporphyrinogen:oxygen oxidoreductase(decarboxylating) (EC 1.3.3.3), encoded by AP027764_1_1377.
- 2 H+ + 2 O2 + CoproporphyrinogenIII -> 2 CO2 + 2 H2O2 + ProtoporphyrinogenIX in the cytosol. coproporphyrinogen oxidase (EC 1.3.3.3), encoded by AP027764_1_1377.
- 4 H+ + UroporphyrinogenI -> 4 CO2 + CoproporphyrinogenI in the cytosol. Uroporphyrinogen I carboxy-lyase (EC 4.1.1.37), encoded by AP027764_1_4264.